Pathway: Arginine and proline metabolism - Cupriavidus sp. DF5525
KEGG pathway cupd00330
Organism: Cupriavidus sp. DF5525 (Prokaryotes > Bacteria > Betaproteobacteria > Cupriavidus)
Derived from the reference map by orthology, which does not show that the pathway is active here.
Only part of this genome's gene assignments is listed here.
Class: Metabolism > Amino acid metabolism

Proline degradation, proline => glutamate (module M00970, complete in this genome)
1. L-Proline => (S)-1-Pyrroline-5-carboxylate. L-Proline + Quinone <=> (S)-1-Pyrroline-5-carboxylate + Hydroquinone (R01253, EC 1.5.5.2). Catalysed by RHH-type transcriptional regulator, proline utilization regulon repressor / proline dehydrogenase / delta 1-pyrroline-5-carboxylate dehydrogenase: putA (ABNX08_020560).
2. (S)-1-Pyrroline-5-carboxylate <=> L-Glutamate 5-semialdehyde. L-Glutamate 5-semialdehyde <=> (S)-1-Pyrroline-5-carboxylate + H2O (R03314). Non-enzymatic.
3. L-Glutamate 5-semialdehyde => L-Glutamate. L-Glutamate 5-semialdehyde + NADP+ + H2O <=> L-Glutamate + NADPH + H+ (R13148, EC 1.2.1.88). Catalysed by RHH-type transcriptional regulator, proline utilization regulon repressor / proline dehydrogenase / delta 1-pyrroline-5-carboxylate dehydrogenase: putA.

Further reactions
  L-Glutamate => L-Glutamyl 5-phosphate. ATP + L-Glutamate <=> ADP + L-Glutamyl 5-phosphate (R00239, EC 2.7.2.11). Catalysed by glutamate 5-kinase: proB (ABNX08_018730).
  L-Glutamate 5-semialdehyde => L-Glutamate. L-Glutamate 5-semialdehyde + NAD+ + H2O <=> L-Glutamate + NADH + H+ (R00245, EC 1.2.1.88). Catalysed by RHH-type transcriptional regulator, proline utilization regulon repressor / proline dehydrogenase / delta 1-pyrroline-5-carboxylate dehydrogenase: putA.
  (S)-1-Pyrroline-5-carboxylate => L-Glutamate. (S)-1-Pyrroline-5-carboxylate + NAD+ + 2 H2O <=> L-Glutamate + NADH + H+ (R00707, EC 1.2.1.88). Catalysed by RHH-type transcriptional regulator, proline utilization regulon repressor / proline dehydrogenase / delta 1-pyrroline-5-carboxylate dehydrogenase: putA.
  L-4-Hydroxyglutamate semialdehyde => L-erythro-4-Hydroxyglutamate. L-erythro-4-Hydroxyglutamate + NADH + H+ <=> L-4-Hydroxyglutamate semialdehyde + NAD+ + H2O (R05051, EC 1.2.1.88). Catalysed by RHH-type transcriptional regulator, proline utilization regulon repressor / proline dehydrogenase / delta 1-pyrroline-5-carboxylate dehydrogenase: putA.
  L-1-Pyrroline-3-hydroxy-5-carboxylate => L-erythro-4-Hydroxyglutamate. L-1-Pyrroline-3-hydroxy-5-carboxylate + NAD+ + 2 H2O <=> L-erythro-4-Hydroxyglutamate + NADH + H+ (R04444, EC 1.2.1.88). Catalysed by RHH-type transcriptional regulator, proline utilization regulon repressor / proline dehydrogenase / delta 1-pyrroline-5-carboxylate dehydrogenase: putA.
  L-1-Pyrroline-3-hydroxy-5-carboxylate => L-erythro-4-Hydroxyglutamate. L-1-Pyrroline-3-hydroxy-5-carboxylate + NADP+ + 2 H2O <=> L-erythro-4-Hydroxyglutamate + NADPH + H+ (R04445, EC 1.2.1.88). Catalysed by RHH-type transcriptional regulator, proline utilization regulon repressor / proline dehydrogenase / delta 1-pyrroline-5-carboxylate dehydrogenase: putA.

Modules complete in this genome
  Proline degradation, proline => glutamate (M00970)
